A KEGG organism pathway
Organism: Phreatobacter stygius (Prokaryotes > Bacteria > Alphaproteobacteria > Phreatobacter) (part 3 of 3)
Genes are placed on KEGG's reference pathway by orthology. The organism may not use every step.

Further reactions
  D-Ribulose 5-phosphate <=> D-Xylulose 5-phosphate (R01529, EC 5.1.3.1). Catalysed by ribulose-phosphate 3-epimerase: E8M01_00600.
  2-Polyprenyl-6-methoxy-1,4-benzoquinone <=> 2-Polyprenyl-3-methyl-6-methoxy-1,4-benzoquinone. 2-Polyprenyl-6-methoxy-1,4-benzoquinone + S-Adenosyl-L-methionine <=> 2-Polyprenyl-3-methyl-6-methoxy-1,4-benzoquinone + S-Adenosyl-L-homocysteine (R08774). Catalysed by demethylmenaquinone methyltransferase / 2-methoxy-6-polyprenyl-1,4-benzoquinol methylase: ubiE.
  D-Fructose 1,6-bisphosphate <=> Glycerone phosphate + D-Glyceraldehyde 3-phosphate (R01068, EC 4.1.2.13). Catalysed by fructose 1,6-bisphosphate aldolase/phosphatase: E8M01_27345; fructose-bisphosphate aldolase, class II: E8M01_22030.
  D-Glyceraldehyde 3-phosphate <=> Glycerone phosphate (R01015, EC 5.3.1.1). Catalysed by triosephosphate isomerase (TIM): E8M01_32885.
  D-Glyceraldehyde 3-phosphate <=> 3-Phospho-D-glyceroyl phosphate. D-Glyceraldehyde 3-phosphate + Orthophosphate + NAD+ <=> 3-Phospho-D-glyceroyl phosphate + NADH + H+ (R01061, EC 1.2.1.12). Catalysed by glyceraldehyde 3-phosphate dehydrogenase (phosphorylating): gap (E8M01_22020).
  D-Glyceraldehyde 3-phosphate + D-Fructose 6-phosphate <=> D-Erythrose 4-phosphate + D-Xylulose 5-phosphate. D-Fructose 6-phosphate + D-Glyceraldehyde 3-phosphate <=> D-Erythrose 4-phosphate + D-Xylulose 5-phosphate (R01067, EC 2.2.1.1). Catalysed by transketolase: E8M01_02370, E8M01_02375, E8M01_08715, E8M01_08720, tkt (E8M01_22015).
  D-Glyceraldehyde 3-phosphate + Sedoheptulose 7-phosphate <=> D-Xylulose 5-phosphate + D-Ribose 5-phosphate. Sedoheptulose 7-phosphate + D-Glyceraldehyde 3-phosphate <=> D-Ribose 5-phosphate + D-Xylulose 5-phosphate (R01641, EC 2.2.1.1). Catalysed by transketolase: E8M01_02370, E8M01_02375, E8M01_08715, E8M01_08720, tkt.
  D-Ribose 5-phosphate <=> 5-Phospho-alpha-D-ribose 1-diphosphate. ATP + D-Ribose 5-phosphate <=> AMP + 5-Phospho-alpha-D-ribose 1-diphosphate (R01049, EC 2.7.6.1). Catalysed by ribose-phosphate pyrophosphokinase: E8M01_05485.
  D-Ribose 5-phosphate <=> D-Ribulose 5-phosphate (R01056, EC 5.3.1.6). Catalysed by ribose 5-phosphate isomerase A: rpiA (E8M01_15615).
  D-Glyceraldehyde 3-phosphate + Sedoheptulose 7-phosphate <=> D-Erythrose 4-phosphate + D-Fructose 6-phosphate. Sedoheptulose 7-phosphate + D-Glyceraldehyde 3-phosphate <=> D-Erythrose 4-phosphate + D-Fructose 6-phosphate (R08575, EC 2.2.1.2). Catalysed by transaldolase: E8M01_02105.
  D-Fructose 6-phosphate <=> D-Fructose 1,6-bisphosphate. D-Fructose 1,6-bisphosphate + H2O <=> D-Fructose 6-phosphate + Orthophosphate (R00762, EC 3.1.3.11). Catalysed by fructose 1,6-bisphosphate aldolase/phosphatase: E8M01_27345; fructose-1,6-bisphosphatase II / sedoheptulose-1,7-bisphosphatase: glpX (E8M01_32580).
  2-Oxoadipate <=> Glutaryl-CoA. 2-Oxoadipate + CoA + NAD+ <=> Glutaryl-CoA + CO2 + NADH + H+ (R01933, EC 1.2.1.-). Catalysed by dihydrolipoyl dehydrogenase: lpdA, E8M01_19015; 2-oxoglutarate dehydrogenase E2 component (dihydrolipoamide succinyltransferase): odhB.
  Glutaryl-CoA <=> Crotonoyl-CoA. Glutaryl-CoA + Electron-transferring flavoprotein <=> Crotonoyl-CoA + Reduced electron-transferring flavoprotein + CO2 (R02488, EC 1.3.8.6). Catalysed by glutaryl-CoA dehydrogenase: E8M01_20175.
  Indole <=> L-Tryptophan. L-Serine + Indole <=> L-Tryptophan + H2O (R00674, EC 4.2.1.20). Catalysed by tryptophan synthase alpha chain: E8M01_21885; tryptophan synthase beta chain: trpB.
  L-Arginine <=> Urea + L-Ornithine. L-Arginine + H2O <=> L-Ornithine + Urea (R00551, EC 3.5.3.1). Catalysed by arginase: E8M01_15555, rocF (E8M01_27755), E8M01_29225.
  Agmatine <=> Putrescine. Agmatine + H2O <=> Putrescine + Urea (R01157, EC 3.5.3.11). Catalysed by agmatinase: E8M01_18335.
  Propanoyl-CoA <=> (S)-Methylmalonyl-CoA. ATP + Propanoyl-CoA + HCO3- <=> ADP + Orthophosphate + (S)-Methylmalonyl-CoA (R01859, EC 6.4.1.3). Catalysed by propionyl-CoA carboxylase alpha subunit: E8M01_34775; propionyl-CoA carboxylase beta subunit: E8M01_33125; acetyl-CoA/propionyl-CoA/long-chain acyl-CoA carboxylase, biotin carboxylase, biotin carboxyl carrier protein: E8M01_11495.
  Prephenate <=> 3-(4-Hydroxyphenyl)pyruvate. Prephenate + NAD+ <=> 3-(4-Hydroxyphenyl)pyruvate + CO2 + NADH + H+ (R01728, EC 1.3.1.12). Catalysed by cyclohexadieny/prephenate dehydrogenase: E8M01_09520; prephenate dehydrogenase: E8M01_01820.
  Isocitrate <=> Oxalosuccinate. Isocitrate + NADP+ <=> Oxalosuccinate + NADPH + H+ (R01899, EC 1.1.1.42). Catalysed by isocitrate dehydrogenase: E8M01_00710.
  Oxalosuccinate <=> 2-Oxoglutarate. Oxalosuccinate <=> 2-Oxoglutarate + CO2 (R00268, EC 1.1.1.42). Catalysed by isocitrate dehydrogenase: E8M01_00710.
  (S)-Malate <=> Fumarate. (S)-Malate <=> Fumarate + H2O (R01082, EC 4.2.1.2). Catalysed by fumarate hydratase, class I: E8M01_01180; fumarate hydratase subunit alpha: E8M01_30365; fumarate hydratase subunit beta: E8M01_30360; fumarate hydratase, class II: fumC (E8M01_20085).
  D-Glucose 1-phosphate <=> alpha-D-Glucose 6-phosphate (R00959, EC 5.4.2.2). Catalysed by phosphomannomutase / phosphoglucomutase: E8M01_08915.
  alpha-D-Glucose 6-phosphate <=> beta-D-Glucose 6-phosphate (R02739, EC 5.3.1.9). Catalysed by glucose-6-phosphate isomerase: E8M01_16685.
  beta-D-Glucose 6-phosphate <=> D-Glucono-1,5-lactone 6-phosphate. beta-D-Glucose 6-phosphate + NADP+ <=> D-Glucono-1,5-lactone 6-phosphate + NADPH + H+ (R02736, EC 1.1.1.363, 1.1.1.49). Catalysed by glucose-6-phosphate 1-dehydrogenase: zwf (E8M01_07275).
  6-Phospho-D-gluconate <=> D-Ribulose 5-phosphate. 6-Phospho-D-gluconate + NADP+ <=> D-Ribulose 5-phosphate + CO2 + NADPH + H+ (R01528, EC 1.1.1.44). Catalysed by 6-phosphogluconate dehydrogenase: gnd (E8M01_12475).
  6-Phospho-D-gluconate <=> D-Ribulose 5-phosphate. 6-Phospho-D-gluconate + NAD+ <=> D-Ribulose 5-phosphate + CO2 + NADH + H+ (R10221, EC 1.1.1.343). Catalysed by 6-phosphogluconate dehydrogenase: gnd.
  beta-D-Glucose 6-phosphate <=> D-Glucono-1,5-lactone 6-phosphate. beta-D-Glucose 6-phosphate + NAD+ <=> D-Glucono-1,5-lactone 6-phosphate + NADH + H+ (R10907, EC 1.1.1.363). Catalysed by glucose-6-phosphate 1-dehydrogenase: zwf.
  alpha-D-Glucose 6-phosphate <=> beta-D-Fructose 6-phosphate (R02740, EC 5.3.1.9). Catalysed by glucose-6-phosphate isomerase: E8M01_16685.
  alpha-D-Glucose 6-phosphate <=> D-Fructose 6-phosphate (R13199, EC 5.3.1.9). Catalysed by glucose-6-phosphate isomerase: E8M01_16685.
  D-Glucose 1-phosphate <=> D-Glucose 6-phosphate (R08639, EC 5.4.2.2). Catalysed by phosphomannomutase / phosphoglucomutase: E8M01_08915.
  D-Glucose 6-phosphate <=> D-Glucose. ATP + D-Glucose <=> ADP + D-Glucose 6-phosphate (R00299, EC 2.7.1.2). Catalysed by glucokinase: E8M01_22850; glucokinase: E8M01_22825.
  D-Glucose <=> D-Glucono-1,5-lactone. D-Glucose + Quinone <=> D-Glucono-1,5-lactone + Hydroquinone (R00305, EC 1.1.5.9). Catalysed by glucose dehydrogenase: E8M01_28645.
  D-Glucono-1,5-lactone <=> D-Gluconic acid. D-Glucono-1,5-lactone + H2O <=> D-Gluconic acid (R01519, EC 3.1.1.17). Catalysed by gluconolactonase: E8M01_06940, E8M01_11410, E8M01_15015, E8M01_25535, E8M01_34010.
  D-Gluconic acid <=> 6-Phospho-D-gluconate. ATP + D-Gluconic acid <=> ADP + 6-Phospho-D-gluconate (R01737, EC 2.7.1.12). Catalysed by gluconokinase: E8M01_12480.
  D-Glucose 6-phosphate <=> D-Fructose 6-phosphate (R00771, EC 5.3.1.9). Catalysed by glucose-6-phosphate isomerase: E8M01_16685.
  D-Glucose 6-phosphate <=> 1D-myo-Inositol 3-phosphate (R07324, EC 5.5.1.4). Catalysed by myo-inositol-1-phosphate synthase: E8M01_18670.
  1D-myo-Inositol 3-phosphate <=> myo-Inositol. 1D-myo-Inositol 3-phosphate + H2O <=> myo-Inositol + Orthophosphate (R01187, EC 3.1.3.25). Catalysed by myo-inositol-1(or 4)-monophosphatase: E8M01_13040, E8M01_22060.
  L-Homoserine <=> O-Succinyl-L-homoserine. Succinyl-CoA + L-Homoserine <=> CoA + O-Succinyl-L-homoserine (R01777, EC 2.3.1.46). Catalysed by homoserine O-acetyltransferase/O-succinyltransferase: E8M01_12075, E8M01_30765; homoserine O-succinyltransferase/O-acetyltransferase: E8M01_07515.
  O-Succinyl-L-homoserine <=> Succinate + L-Cystathionine. O-Succinyl-L-homoserine + L-Cysteine <=> L-Cystathionine + Succinate (R03260, EC 2.5.1.48). Catalysed by cystathionine gamma-synthase: E8M01_09825.
  Succinate <=> Succinyl-CoA. ATP + Succinate + CoA <=> ADP + Orthophosphate + Succinyl-CoA (R00405, EC 6.2.1.5). Catalysed by succinyl-CoA synthetase alpha subunit: sucD (E8M01_11795), sucD (E8M01_11840), sucD (E8M01_19045); succinyl-CoA synthetase beta subunit: sucC (E8M01_11790), sucC (E8M01_11845).
  Succinate <=> Fumarate. Quinone + Succinate <=> Hydroquinone + Fumarate (R02164, EC 1.3.5.1). Catalysed by succinate dehydrogenase flavoprotein subunit: E8M01_19095; succinate dehydrogenase iron-sulfur subunit: E8M01_17180; succinate dehydrogenase cytochrome b subunit: sdhC (E8M01_19085); succinate dehydrogenase membrane anchor subunit: sdhD (E8M01_19090).
  L-Threonine <=> Glycine. L-Threonine <=> Glycine + Acetaldehyde (R00751, EC 4.1.2.48). Catalysed by threonine aldolase: E8M01_04680, E8M01_06060.
  L-Threonine <=> 2-Oxobutanoate. L-Threonine <=> 2-Oxobutanoate + Ammonia (R00996, EC 4.3.1.19). Catalysed by threonine dehydratase: E8M01_01695, E8M01_11755, E8M01_14605, E8M01_24275, E8M01_27050.
  Penicillin <=> 6-Aminopenicillanate. Penicillin + H2O <=> Carboxylate + 6-Aminopenicillanate (R02170, EC 3.5.1.11). Catalysed by penicillin G amidase: E8M01_11320, E8M01_15540, E8M01_28550.
  Fe-coproporphyrin III <=> Coproporphyrin III. Fe-coproporphyrin III + 2 H+ <=> Coproporphyrin III + Fe2+ (R11329, EC 4.99.1.9). Catalysed by protoporphyrin/coproporphyrin ferrochelatase: E8M01_10595.
  Aminofructose 6-phosphate <=> Iminoerythrose 4-phosphate. Aminofructose 6-phosphate + D-Ribose 5-phosphate <=> Iminoerythrose 4-phosphate + Sedoheptulose 7-phosphate (R06590, EC 2.2.1.1). Catalysed by transketolase: E8M01_02370, E8M01_02375, E8M01_08715, E8M01_08720, tkt.
  Cadaverine <=> 5-Aminopentanal. Cadaverine + H2O + Oxygen <=> 5-Aminopentanal + Ammonia + Hydrogen peroxide (R06740, EC 1.4.3.21). Catalysed by primary-amine oxidase: E8M01_12990.
  AMP <=> ADP. ATP + AMP <=> 2 ADP (R00127, EC 2.7.4.3). Catalysed by adenylate kinase: E8M01_33215.
  IMP <=> 1-(5'-Phosphoribosyl)-5-formamido-4-imidazolecarboxamide. IMP + H2O <=> 1-(5'-Phosphoribosyl)-5-formamido-4-imidazolecarboxamide (R01127, EC 3.5.4.10). Catalysed by phosphoribosylaminoimidazolecarboxamide formyltransferase / IMP cyclohydrolase: purH (E8M01_11265).
  IMP <=> Xanthosine 5'-phosphate. IMP + NAD+ + H2O <=> Xanthosine 5'-phosphate + NADH + H+ (R01130, EC 1.1.1.205). Catalysed by IMP dehydrogenase: E8M01_01335, guaB (E8M01_29035).
  Xanthosine 5'-phosphate <=> Xanthine. Xanthosine 5'-phosphate + Diphosphate <=> Xanthine + 5-Phospho-alpha-D-ribose 1-diphosphate (R02142, EC 2.4.2.22, 2.4.2.8). Catalysed by hypoxanthine phosphoribosyltransferase: hpt (E8M01_10985); xanthine phosphoribosyltransferase: E8M01_00310.
  Xanthosine 5'-phosphate <=> Xanthosine. Xanthosine 5'-phosphate + H2O <=> Xanthosine + Orthophosphate (R02719, EC 3.1.3.5). Catalysed by 5'/3'-nucleotidase: surE (E8M01_33635); 5'-nucleotidase / UDP-sugar diphosphatase: E8M01_21685.
  Xanthosine <=> Xanthine. Xanthosine + Orthophosphate <=> Xanthine + alpha-D-Ribose 1-phosphate (R02297, EC 2.4.2.1). Catalysed by purine-nucleoside phosphorylase: E8M01_11355.
  Sulfate <=> Adenylyl sulfate. ATP + Sulfate <=> Diphosphate + Adenylyl sulfate (R00529, EC 2.7.7.4). Catalysed by bifunctional enzyme CysN/CysC: cysN (E8M01_12780); sulfate adenylyltransferase subunit 2: cysD (E8M01_12775).
  L-Asparagine <=> L-Aspartate. ATP + L-Aspartate + L-Glutamine + H2O <=> AMP + Diphosphate + L-Asparagine + L-Glutamate (R00578, EC 6.3.5.4). Catalysed by asparagine synthase (glutamine-hydrolysing): asnB (E8M01_02610), asnB (E8M01_03980), asnB (E8M01_31810).
  N-Acetylornithine <=> L-Ornithine. N-Acetylornithine + H2O <=> Acetate + L-Ornithine (R00669, EC 3.5.1.16). Catalysed by acetylornithine deacetylase: argE (E8M01_09675), argE (E8M01_15280), argE (E8M01_23085), E8M01_27955, E8M01_27960, E8M01_28740.
  Ethanol <=> Acetaldehyde. Ethanol + NAD+ <=> Acetaldehyde + NADH + H+ (R00754, EC 1.1.1.1). Catalysed by S-(hydroxymethyl)glutathione dehydrogenase / alcohol dehydrogenase: E8M01_10875; alcohol dehydrogenase, propanol-preferring: E8M01_05695.
  5-Phosphoribosylamine <=> 5-Phospho-alpha-D-ribose 1-diphosphate. 5-Phosphoribosylamine + Diphosphate + L-Glutamate <=> L-Glutamine + 5-Phospho-alpha-D-ribose 1-diphosphate + H2O (R01072, EC 2.4.2.14). Catalysed by amidophosphoribosyltransferase: E8M01_29750.
  L-Leucine <=> 4-Methyl-2-oxopentanoate. L-Leucine + 2-Oxoglutarate <=> 4-Methyl-2-oxopentanoate + L-Glutamate (R01090, EC 2.6.1.42). Catalysed by branched-chain amino acid aminotransferase: E8M01_05300, E8M01_21130.
  Butanoyl-CoA <=> Crotonoyl-CoA. Butanoyl-CoA + FAD <=> FADH2 + Crotonoyl-CoA (R01175, EC 1.3.8.7). Catalysed by acyl-CoA dehydrogenase: E8M01_03140, E8M01_05210, E8M01_05555, E8M01_12885, E8M01_13195, E8M01_14425, E8M01_15405, E8M01_20365, E8M01_20650, E8M01_23690, E8M01_24200, E8M01_29265.
  Phenyllactate <=> Phenylpyruvate. Phenyllactate + NAD+ <=> Phenylpyruvate + NADH + H+ (R01370, EC 1.1.1.237). Catalysed by hydroxycarboxylate dehydrogenase B: E8M01_33730.
  Phenyllactate <=> Phenylpyruvate. Phenyllactate + NADP+ <=> Phenylpyruvate + NADPH + H+ (R01371, EC 1.1.1.237). Catalysed by hydroxycarboxylate dehydrogenase B: E8M01_33730.
  beta-D-Glucose <=> beta-D-Glucose 6-phosphate. ATP + beta-D-Glucose <=> ADP + beta-D-Glucose 6-phosphate (R01600, EC 2.7.1.2). Catalysed by glucokinase: E8M01_22850; glucokinase: E8M01_22825.
  Apo-[acyl-carrier protein] <=> Acyl-carrier protein. CoA + Apo-[acyl-carrier protein] <=> Adenosine 3',5'-bisphosphate + Acyl-carrier protein (R01625, EC 2.7.8.7). Catalysed by holo-[acyl-carrier protein] synthase: E8M01_30035.
  alpha-D-Glucose <=> alpha-D-Glucose 6-phosphate. ATP + alpha-D-Glucose <=> ADP + alpha-D-Glucose 6-phosphate (R01786, EC 2.7.1.2). Catalysed by glucokinase: E8M01_22850; glucokinase: E8M01_22825.
  (S)-3-Hydroxybutanoyl-CoA <=> Acetoacetyl-CoA. (S)-3-Hydroxybutanoyl-CoA + NAD+ <=> Acetoacetyl-CoA + NADH + H+ (R01975, EC 1.1.1.35). Catalysed by 3-hydroxyacyl-CoA dehydrogenase / enoyl-CoA hydratase / 3-hydroxybutyryl-CoA epimerase: E8M01_15095, E8M01_27420.
  N-Acetylornithine <=> N-Acetyl-L-glutamate 5-semialdehyde. N-Acetylornithine + 2-Oxoglutarate <=> N-Acetyl-L-glutamate 5-semialdehyde + L-Glutamate (R02283, EC 2.6.1.11). Catalysed by acetylornithine/N-succinyldiaminopimelate aminotransferase: E8M01_08670.
  Prunasin <=> Mandelonitrile. Prunasin + H2O <=> Mandelonitrile + D-Glucose (R02558, EC 3.2.1.21). Catalysed by beta-glucosidase: E8M01_00280.
  Long-chain alcohol <=> Wax ester. Long-chain acyl-CoA + Long-chain alcohol <=> CoA + Wax ester (R13459, EC 2.3.1.75). Catalysed by wax synthase / diacylglycerol O-acyltransferase: E8M01_05800.
  (R,R)-Butane-2,3-diol <=> (R)-Acetoin. (R,R)-Butane-2,3-diol + NAD+ <=> (R)-Acetoin + NADH + H+ (R02946, EC 1.1.1.4). Catalysed by meso-butanediol dehydrogenase / (S,S)-butanediol dehydrogenase / diacetyl reductase: E8M01_24430.
  Prunasin <=> Amygdalin. Prunasin + D-Glucose <=> Amygdalin + H2O (R02985, EC 3.2.1.21). Catalysed by beta-glucosidase: E8M01_00280.
  (S)-3-Hydroxybutanoyl-CoA <=> Crotonoyl-CoA. (S)-3-Hydroxybutanoyl-CoA <=> Crotonoyl-CoA + H2O (R03026, EC 4.2.1.150, 4.2.1.17). Catalysed by enoyl-CoA hydratase: E8M01_14005, E8M01_15500; short-chain-enoyl-CoA hydratase: E8M01_04835, E8M01_17835, E8M01_25880; 3-hydroxyacyl-CoA dehydrogenase / enoyl-CoA hydratase / 3-hydroxybutyryl-CoA epimerase: E8M01_15095, E8M01_27420.
  (S)-2-Methylbutanoyl-CoA <=> 2-Methylbut-2-enoyl-CoA. (S)-2-Methylbutanoyl-CoA + Acceptor <=> 2-Methylbut-2-enoyl-CoA + Reduced acceptor (R03172, EC 1.3.8.7). Catalysed by acyl-CoA dehydrogenase: E8M01_03140, E8M01_05210, E8M01_05555, E8M01_12885, E8M01_13195, E8M01_14425, E8M01_15405, E8M01_20365, E8M01_20650, E8M01_23690, E8M01_24200, E8M01_29265.
  Links (S)-2-Methylbutanoyl-CoA and CoA. (S)-2-Methylbutanoyl-CoA + Enzyme N6-(dihydrolipoyl)lysine <=> CoA + [Dihydrolipoyllysine-residue (2-methylpropanoyl)transferase] S-(2-methylbutanoyl)dihydrolipoyllysine (R03174, EC 2.3.1.168). Catalysed by 2-oxoisovalerate dehydrogenase E2 component (dihydrolipoyl transacylase): E8M01_07110.
  (R)-3-(4-Hydroxyphenyl)lactate <=> 3-(4-Hydroxyphenyl)pyruvate. (R)-3-(4-Hydroxyphenyl)lactate + NAD+ <=> 3-(4-Hydroxyphenyl)pyruvate + NADH + H+ (R03337, EC 1.1.1.237). Catalysed by hydroxycarboxylate dehydrogenase B: E8M01_33730.
  (R)-3-(4-Hydroxyphenyl)lactate <=> 3-(4-Hydroxyphenyl)pyruvate. (R)-3-(4-Hydroxyphenyl)lactate + NADP+ <=> 3-(4-Hydroxyphenyl)pyruvate + NADPH + H+ (R03339, EC 1.1.1.237). Catalysed by hydroxycarboxylate dehydrogenase B: E8M01_33730.
  (S,S)-Butane-2,3-diol <=> (S)-Acetoin. (S,S)-Butane-2,3-diol + NAD+ <=> (S)-Acetoin + NADH + H+ (R03707, EC 1.1.1.76). Catalysed by meso-butanediol dehydrogenase / (S,S)-butanediol dehydrogenase / diacetyl reductase: E8M01_24430; meso-butanediol dehydrogenase / (S,S)-butanediol dehydrogenase / diacetyl reductase: E8M01_28585.
  5-Phosphoribosylamine <=> 5'-Phosphoribosylglycinamide. ATP + 5-Phosphoribosylamine + Glycine <=> ADP + Orthophosphate + 5'-Phosphoribosylglycinamide (R04144, EC 6.3.4.13). Catalysed by phosphoribosylamine---glycine ligase: purD (E8M01_16945).
  5'-Phosphoribosylglycinamide <=> 5'-Phosphoribosyl-N-formylglycinamide. 10-Formyltetrahydrofolate + 5'-Phosphoribosylglycinamide <=> Tetrahydrofolate + 5'-Phosphoribosyl-N-formylglycinamide (R04325, EC 2.1.2.2). Catalysed by phosphoribosylglycinamide formyltransferase 1: E8M01_29925.
  5'-Phosphoribosyl-N-formylglycinamide <=> 2-(Formamido)-N1-(5'-phosphoribosyl)acetamidine. ATP + 5'-Phosphoribosyl-N-formylglycinamide + L-Glutamine + H2O <=> ADP + Orthophosphate + 2-(Formamido)-N1-(5'-phosphoribosyl)acetamidine + L-Glutamate (R04463, EC 6.3.5.3). Catalysed by phosphoribosylformylglycinamidine synthase subunit PurS: purS (E8M01_00675); phosphoribosylformylglycinamidine synthase subunit PurQ / glutaminase: purQ; phosphoribosylformylglycinamidine synthase subunit PurL: purL (E8M01_00660).
  2-(Formamido)-N1-(5'-phosphoribosyl)acetamidine <=> Aminoimidazole ribotide. ATP + 2-(Formamido)-N1-(5'-phosphoribosyl)acetamidine <=> ADP + Orthophosphate + Aminoimidazole ribotide (R04208, EC 6.3.3.1). Catalysed by phosphoribosylformylglycinamidine cyclo-ligase: E8M01_29930.
  Aminoimidazole ribotide <=> 5-Carboxyamino-1-(5-phospho-D-ribosyl)imidazole. ATP + Aminoimidazole ribotide + HCO3- <=> ADP + Orthophosphate + 5-Carboxyamino-1-(5-phospho-D-ribosyl)imidazole (R07404, EC 6.3.4.18). Catalysed by 5-(carboxyamino)imidazole ribonucleotide synthase: E8M01_05025.
  5-Carboxyamino-1-(5-phospho-D-ribosyl)imidazole <=> 1-(5-Phospho-D-ribosyl)-5-amino-4-imidazolecarboxylate (R07405, EC 5.4.99.18). Catalysed by 5-(carboxyamino)imidazole ribonucleotide mutase: purE (E8M01_05030).
  1-(5-Phospho-D-ribosyl)-5-amino-4-imidazolecarboxylate <=> 1-(5'-Phosphoribosyl)-5-amino-4-(N-succinocarboxamide)-imidazole. ATP + 1-(5-Phospho-D-ribosyl)-5-amino-4-imidazolecarboxylate + L-Aspartate <=> ADP + Orthophosphate + 1-(5'-Phosphoribosyl)-5-amino-4-(N-succinocarboxamide)-imidazole (R04591, EC 6.3.2.6). Catalysed by phosphoribosylaminoimidazole-succinocarboxamide synthase: E8M01_00690, E8M01_08710.
  1-(5'-Phosphoribosyl)-5-amino-4-(N-succinocarboxamide)-imidazole <=> 1-(5'-Phosphoribosyl)-5-amino-4-imidazolecarboxamide. 1-(5'-Phosphoribosyl)-5-amino-4-(N-succinocarboxamide)-imidazole <=> Fumarate + 1-(5'-Phosphoribosyl)-5-amino-4-imidazolecarboxamide (R04559, EC 4.3.2.2). Catalysed by adenylosuccinate lyase: E8M01_00615.
  1-(5'-Phosphoribosyl)-5-amino-4-imidazolecarboxamide <=> 1-(5'-Phosphoribosyl)-5-formamido-4-imidazolecarboxamide. 10-Formyltetrahydrofolate + 1-(5'-Phosphoribosyl)-5-amino-4-imidazolecarboxamide <=> Tetrahydrofolate + 1-(5'-Phosphoribosyl)-5-formamido-4-imidazolecarboxamide (R04560, EC 2.1.2.3). Catalysed by phosphoribosylaminoimidazolecarboxamide formyltransferase / IMP cyclohydrolase: purH.
  (2S,3S)-3-Hydroxy-2-methylbutanoyl-CoA <=> 2-Methylacetoacetyl-CoA. (2S,3S)-3-Hydroxy-2-methylbutanoyl-CoA + NAD+ <=> 2-Methylacetoacetyl-CoA + NADH + H+ (R04203, EC 1.1.1.35). Catalysed by 3-hydroxyacyl-CoA dehydrogenase / enoyl-CoA hydratase / 3-hydroxybutyryl-CoA epimerase: E8M01_15095, E8M01_27420.
  (2S,3S)-3-Hydroxy-2-methylbutanoyl-CoA <=> 2-Methylbut-2-enoyl-CoA. (2S,3S)-3-Hydroxy-2-methylbutanoyl-CoA <=> 2-Methylbut-2-enoyl-CoA + H2O (R04204, EC 4.2.1.17). Catalysed by enoyl-CoA hydratase: E8M01_14005, E8M01_15500; 3-hydroxyacyl-CoA dehydrogenase / enoyl-CoA hydratase / 3-hydroxybutyryl-CoA epimerase: E8M01_15095, E8M01_27420.
  2-Octaprenyl-6-methoxy-1,4-benzoquinone <=> 2-Octaprenyl-3-methyl-6-methoxy-1,4-benzoquinone. 2-Octaprenyl-6-methoxy-1,4-benzoquinone + S-Adenosyl-L-methionine <=> 2-Octaprenyl-3-methyl-6-methoxy-1,4-benzoquinone + S-Adenosyl-L-homocysteine (R04990). Catalysed by demethylmenaquinone methyltransferase / 2-methoxy-6-polyprenyl-1,4-benzoquinol methylase: ubiE.
  2-Octaprenyl-3-methyl-5-hydroxy-6-methoxy-1,4-benzoquinone <=> Ubiquinone-8. 2-Octaprenyl-3-methyl-5-hydroxy-6-methoxy-1,4-benzoquinone + S-Adenosyl-L-methionine <=> Ubiquinone-8 + S-Adenosyl-L-homocysteine (R05614, EC 2.1.1.64). Catalysed by 2-polyprenyl-6-hydroxyphenyl methylase / 3-demethylubiquinone-9 3-methyltransferase: ubiG.
  meso-2,3-Butanediol <=> (R)-Acetoin. meso-2,3-Butanediol + NAD+ <=> (R)-Acetoin + NADH + H+ (R10505, EC 1.1.1.-). Catalysed by meso-butanediol dehydrogenase / (S,S)-butanediol dehydrogenase / diacetyl reductase: E8M01_24430; meso-butanediol dehydrogenase / (S,S)-butanediol dehydrogenase / diacetyl reductase: E8M01_28585.
  Very-long-chain acyl-CoA <=> Very-long-chain alpha-carboxyacyl-CoA. ATP + Very-long-chain acyl-CoA + HCO3- <=> ADP + Orthophosphate + Very-long-chain alpha-carboxyacyl-CoA (R13256, EC 6.4.1.-). Catalysed by acetyl-CoA/propionyl-CoA/long-chain acyl-CoA carboxylase, biotin carboxylase, biotin carboxyl carrier protein: E8M01_11495.
  UDP-glucose <=> D-Glucose 1-phosphate. UTP + D-Glucose 1-phosphate <=> Diphosphate + UDP-glucose (R00289, EC 2.7.7.9). Catalysed by UTP--glucose-1-phosphate uridylyltransferase: E8M01_08425.
  UDP-glucose <=> Amylose. UDP-glucose + Amylose <=> UDP + Amylose (R00292, EC 2.4.1.11). Catalysed by glycogen synthase: E8M01_18680.
  D-Fructose <=> D-Fructose 6-phosphate. ATP + D-Fructose <=> ADP + D-Fructose 6-phosphate (R00760, EC 2.7.1.4). Catalysed by fructokinase: E8M01_16210.
  Sucrose <=> D-Fructose. Sucrose + H2O <=> D-Fructose + D-Glucose (R00801, EC 3.2.1.20). Catalysed by alpha-glucosidase: E8M01_06445.
  UDP-glucose <=> alpha,alpha'-Trehalose 6-phosphate. UDP-glucose + alpha-D-Glucose 6-phosphate <=> UDP + alpha,alpha'-Trehalose 6-phosphate (R02737, EC 2.4.1.15). Catalysed by trehalose 6-phosphate synthase: E8M01_22845.
  alpha,alpha'-Trehalose 6-phosphate <=> alpha,alpha-Trehalose. alpha,alpha'-Trehalose 6-phosphate + H2O <=> alpha,alpha-Trehalose + Orthophosphate (R02778, EC 3.1.3.12). Catalysed by trehalose 6-phosphate phosphatase: otsB (E8M01_22835), otsB (E8M01_28225).
  (S)-3-Methyl-2-oxopentanoic acid + Enzyme N6-(lipoyl)lysine <=> [Dihydrolipoyllysine-residue (2-methylpropanoyl)transferase] S-(2-methylbutanoyl)dihydrolipoyllysine + CO2 (R04225, EC 1.2.4.4). Catalysed by 2-oxoisovalerate dehydrogenase E1 component subunit alpha: E8M01_07100; 2-oxoisovalerate dehydrogenase E1 component subunit beta: E8M01_07105.
  Prephytoene diphosphate <=> all-trans-Phytoene + Diphosphate (R07270, EC 2.5.1.32). Catalysed by 15-cis-phytoene synthase: E8M01_33595.
  Enzyme N6-(dihydrolipoyl)lysine + NAD+ <=> Enzyme N6-(lipoyl)lysine + NADH + H+ (R07618, EC 1.8.1.4). Catalysed by dihydrolipoyl dehydrogenase: lpdA, E8M01_19015.

Other genes on the map
  E8M01_11090: homospermidine synthase [K00808; EC 2.5.1.44]
  E8M01_12580: pyruvate, phosphate dikinase [K01006; EC 2.7.9.1]
  plsX (E8M01_34425): phosphate acyltransferase PlsX [K03621; EC 2.3.1.274]
  E8M01_18740: IucA/IucC family protein [K24108; EC 6.3.2.-]
  E8M01_18745: IucA/IucC family protein [K24109; EC 6.3.2.-]

The pathway described above: Biosynthesis of secondary metabolites - Phreatobacter stygius
KEGG pathway pstg01110

Modules complete in this genome
  Valine/isoleucine biosynthesis, pyruvate => valine / 2-oxobutanoate => isoleucine (M00019)
  Cysteine biosynthesis, serine => cysteine (M00021)
  Shikimate pathway, phosphoenolpyruvate + erythrose-4P => chorismate (M00022)
  Tryptophan biosynthesis, chorismate => tryptophan (M00023)
  Histidine biosynthesis, PRPP => histidine (M00026)
  Threonine biosynthesis, aspartate => homoserine => threonine (M00018)
  Leucine biosynthesis, 2-oxoisovalerate => 2-oxoisocaproate (M00432)
  dTDP-L-Rha biosynthesis, Glc-1P => dTDP-L-Rha (M00793)

Related pathways
  Glycolysis / Gluconeogenesis; Citrate cycle (TCA cycle); Pentose phosphate pathway; Ascorbate and aldarate metabolism; Mycolic acid biosynthesis; Ubiquinone and other terpenoid-quinone biosynthesis; Arginine biosynthesis; Purine metabolism; Alanine, aspartate and glutamate metabolism; Glycine, serine and threonine metabolism; Monobactam biosynthesis; Cysteine and methionine metabolism; Valine, leucine and isoleucine degradation; Valine, leucine and isoleucine biosynthesis; Lysine biosynthesis; Penicillin and cephalosporin biosynthesis; Carbapenem biosynthesis; Histidine metabolism; Tryptophan metabolism; Phenylalanine, tyrosine and tryptophan biosynthesis; Novobiocin biosynthesis; Phenazine biosynthesis; Phosphonate and phosphinate metabolism; Cyanoamino acid metabolism; Starch and sucrose metabolism; Streptomycin biosynthesis; Polyketide sugar unit biosynthesis; Acarbose and validamycin biosynthesis; Glycerophospholipid metabolism; Glyoxylate and dicarboxylate metabolism; Butanoate metabolism; Riboflavin metabolism; Pantothenate and CoA biosynthesis; Porphyrin metabolism; Terpenoid backbone biosynthesis; Carotenoid biosynthesis; Biosynthesis of various alkaloids; Biosynthesis of various plant secondary metabolites; Biosynthesis of siderophore group nonribosomal peptides
